KBase model GCF_000747525.1: Valine, leucine and isoleucine biosynthesis
Organism: Sphingobacterium sp. ML3W
9 reactions and 7 genes.
The model file names no subsystems; reactions are grouped by the subsystem or pathway that their identifiers have in BiGG, VMH, KEGG or MetaCyc, so a group may be only a fragment of its pathway.

1. (S)-2-Aceto-2-hydroxybutanoate:NADP+ oxidoreductase (isomerizing), EC 1.1.1.86, 5.4.99.3
   2-Aceto-2-hydroxybutanoate ⇌ (R)-3-Hydroxy-3-methyl-2-oxopentanoate  (cytosol)
   Genes: KO02_RS19575
   KEGG R05069

2. (R)-2,3-Dihydroxy-3-methylpentanoate:NADP+ oxidoreductase (isomerizing), EC 1.1.1.86
   NADP + 2,3-Dihydroxy-3-methylvalerate ⇌ NADPH + H+ + (R)-3-Hydroxy-3-methyl-2-oxopentanoate  (cytosol)
   Genes: KO02_RS19575
   KEGG R05068

3. 3-Isopropylmalate hydro-lyase, EC 4.2.1.33
   3-Isopropylmalate ⇌ H2O + 2-Isopropylmaleate  (cytosol)
   Genes: KO02_RS19590 or KO02_RS19580 or (KO02_RS19580 and KO02_RS19590)
   KEGG R04001

4. 2-Isopropylmalate hydro-lyase, EC 4.2.1.33
   2-Isopropylmalate ⇌ H2O + 2-Isopropylmaleate  (cytosol)
   Genes: KO02_RS19590 or KO02_RS19580 or (KO02_RS19580 and KO02_RS19590)
   KEGG R03968

5. 3-Isopropylmalate:NAD+ oxidoreductase, EC 1.1.1.85
   NAD + 3-Isopropylmalate ⇌ NADH + H+ + 2-isopropyl-3-oxosuccinate  (cytosol)
   Genes: KO02_RS19600
   KEGG R04426

6. L-Isoleucine:NAD+ oxidoreductase(deaminating), EC 1.4.1.9
   H2O + NAD + L-Isoleucine ⇌ NADH + NH3 + H+ + 3MOP  (cytosol)
   Genes: KO02_RS14025
   KEGG R02196

7. (R)-2,3-Dihydroxy-3-methylpentanoate hydro-lyase, EC 4.2.1.9
   2,3-Dihydroxy-3-methylvalerate → H2O + 3MOP  (cytosol)
   Genes: KO02_RS19550 and KO02_RS08965
   KEGG R05070

8. (R)-2,3-Dihydroxy-3-methylbutanoate:NADP+ oxidoreductase (isomerizing), EC 1.1.1.86
   NADP + 2,3-Dihydroxy-isovalerate ⇌ NADPH + H+ + 2-Oxo-3-hydroxyisovalerate  (cytosol)
   Genes: KO02_RS19575
   KEGG R04440

9. acetyl-CoA:3-methyl-2-oxobutanoate C-acetyltransferase (thioester-hydrolysing, carboxymethyl-forming), EC 2.3.3.13, 4.1.3.12
   H2O + Acetyl-CoA + 3-Methyl-2-oxobutanoate → CoA + H+ + 2-Isopropylmalate  (cytosol)
   KEGG R01213